One subsystem of Path2Models BMID000000141433, a genome-scale metabolic model of Streptococcus suis (strain BM407): 38 reactions and 56 genes.
The model assigns no subsystems; reactions are grouped by the KEGG pathway of their KEGG reaction, so a group may be only a fragment of its pathway. Arrows are two-way because the pipeline did not curate directions.

1. UDP-glucose 4-epimerase, EC 5.1.3.2
   UDP-D-glucose(2-) <=> UDP-alpha-D-galactose  (intracellular)
   Genes: galE [SSUBM407_1334] or MetaCyc_GJD0_1411_MONOMER

2. UDP-glucose:alpha-D-galactose-1-phosphate uridylyltransferase, EC 2.7.7.12
   alpha-D-galactose 1-phosphate(2-) + UDP-D-glucose(2-) <=> alpha-D-glucose 1-phosphate(2-) + UDP-alpha-D-galactose  (intracellular)
   Genes: galT [SSUBM407_0320] or MetaCyc_GJD0_364_MONOMER

3. alpha-D-Glucose 1-phosphate 1,6-phosphomutase, EC 5.4.2.10, 5.4.2.2, 5.4.2.5, 5.4.2.6, 5.4.2.8
   alpha-D-glucose 6-phosphate(2-) <=> alpha-D-glucose 1-phosphate(2-)  (intracellular)
   Genes: SSUBM407_RS06250 [SSUBM407_1186] or MetaCyc_GJD0_1090_MONOMER

4. UTP:alpha-D-glucose-1-phosphate uridylyltransferase, EC 2.7.7.9
   H(+) + diphosphate(3-) + UDP-D-glucose(2-) <=> H(+) + UTP (3-) + alpha-D-glucose 1-phosphate(2-)  (intracellular)
   Genes: galU [SSUBM407_1898] or MetaCyc_GJD0_1980_MONOMER

5. ATP:alpha-D-glucose-1-phosphate adenylyltransferase, EC 2.7.7.27
   H(+) + ATP + alpha-D-glucose 1-phosphate(2-) <=> diphosphate(3-) + ADP-D-glucose  (intracellular)
   Genes: SSUBM407_RS04800 [SSUBM407_0908] or MetaCyc_GJD0_970_MONOMER

6. UTP:N-acetyl-alpha-D-glucosamine-1-phosphate uridylyltransferase, EC 2.7.7.23
   H(+) + diphosphate(3-) + UDP-N-acetyl-alpha-D-glucosamine(2-) <=> H(+) + UTP (3-) + N-acetyl-alpha-D-glucosamine 1-phosphate(2-)  (intracellular)
   Genes: glmU [SSUBM407_1474] or MetaCyc_GJD0_1552_MONOMER

7. Acetyl-CoA:D-glucosamine-1-phosphate N-acetyltransferase, EC 2.3.1.157
   H(+) + CoA + N-acetyl-alpha-D-glucosamine 1-phosphate(2-) <=> acetyl-CoA(4-) + alpha-D-glucosamine 1-phosphate(1-)  (intracellular)
   Genes: glmU [SSUBM407_1474] or MetaCyc_GJD0_1552_MONOMER

8. acetyl-CoA:D-glucosamine-6-phosphate N-acetyltransferase, EC 2.3.1.4
   H(+) + CoA + N-acetyl-D-glucosamine 6-phosphate <=> acetyl-CoA(4-) + 2-ammonio-2-deoxy-D-glucopyranose 6-phosphate(1-)  (intracellular)
   Genes: nagA [SSUBM407_0693]

9. L-glutamine:D-fructose-6-phosphate isomerase (deaminating), EC 2.6.1.16
   L-glutamine zwitterion + beta-D-fructofuranose 6-phosphate(2-) <=> 2-ammonio-2-deoxy-D-glucopyranose 6-phosphate(1-) + L-glutamate  (intracellular)
   Genes: glmS [SSUBM407_1314] or SSUBM407_RS06495 [SSUBM407_1233] or MetaCyc_GJD0_1389_MONOMER

10. D-glucosamine-6-phosphate aminohydrolase (ketol isomerizing), EC 3.5.99.6
   H2O + 2-ammonio-2-deoxy-D-glucopyranose 6-phosphate(1-) <=> NH4(+) + beta-D-fructofuranose 6-phosphate(2-)  (intracellular)
   Genes: SSUBM407_RS06495 [SSUBM407_1233] or glmS [SSUBM407_1314] or MetaCyc_GJD0_235_MONOMER or MetaCyc_GJD0_1307_MONOMER

11. alpha-D-Glucose 6-phosphate ketol-isomerase, EC 5.3.1.9
   beta-D-fructofuranose 6-phosphate(2-) <=> alpha-D-glucose 6-phosphate(2-)  (intracellular)
   Genes: SSUBM407_RS09810 [SSUBM407_1906] or MetaCyc_GJD0_1988_MONOMER

12. Protein-N(pai)-phosphohistidine:sugar N(pai)-phosphotransferase, EC 2.7.1.69
   2 H(+) + alpha-D-glucose 6-phosphate(2-) + Protein histidine <=> D-glucopyranose + Protein N(pi)-phospho-L-histidine  (intracellular)
   Genes: SSUBM407_RS01900 [SSUBM407_0346] or SSUBM407_RS03070 [SSUBM407_0560]

13. Protein-N(pai)-phosphohistidine:sugar N(pai)-phosphotransferase, EC 2.7.1.69
   2 H(+) + D-mannopyranose 6-phosphate(2-) + Protein histidine <=> D-mannopyranose + Protein N(pi)-phospho-L-histidine  (intracellular)
   Genes: SSUBM407_RS02200 [SSUBM407_0391] or SSUBM407_RS02205 [SSUBM407_0392] or SSUBM407_RS02210 [SSUBM407_0393] or SSUBM407_RS02215 [SSUBM407_0394] or SSUBM407_RS08575 [SSUBM407_1657] or SSUBM407_RS08580 [SSUBM407_1658] or SSUBM407_RS08585 [SSUBM407_1659]

14. Protein-N(pai)-phosphohistidine:sugar N(pai)-phosphotransferase, EC 2.7.1.69
   2 H(+) + N-acetyl-beta-muramate 6-phosphate + Protein histidine <=> N-acetylmuramate + Protein N(pi)-phospho-L-histidine  (intracellular)
   Genes: SSUBM407_RS01900 [SSUBM407_0346]

15. ATP:D-mannose 6-phosphotransferase, EC 2.7.1.1, 2.7.1.7
   H(+) + D-mannopyranose 6-phosphate(2-) + ADP <=> D-mannopyranose + ATP  (intracellular)
   Genes: SSUBM407_RS02200 [SSUBM407_0391] or SSUBM407_RS02205 [SSUBM407_0392] or SSUBM407_RS02210 [SSUBM407_0393] or SSUBM407_RS02215 [SSUBM407_0394] or SSUBM407_RS08575 [SSUBM407_1657] or SSUBM407_RS08580 [SSUBM407_1658] or SSUBM407_RS08585 [SSUBM407_1659]

16. ATP:alpha-D-glucose 6-phosphotransferase, EC 2.7.1.1, 2.7.1.2
   H(+) + alpha-D-glucose 6-phosphate(2-) + ADP <=> ATP + alpha-D-glucose  (intracellular)
   Genes: SSUBM407_RS02820 [SSUBM407_0511] or SSUBM407_RS05615 [SSUBM407_1060]

17. Polyphosphate:D-glucose 6-phosphotransferase, EC 2.7.1.63
   an oligophosphate + alpha-D-glucose <=> an oligophosphate + alpha-D-glucose 6-phosphate(2-)  (intracellular)
   Genes: SSUBM407_RS02820 [SSUBM407_0511] or SSUBM407_RS05615 [SSUBM407_1060]

18. ATP:D-fructose 6-phosphotransferase, EC 2.7.1.1, 2.7.1.4
   H(+) + ADP + beta-D-fructofuranose 6-phosphate(2-) <=> beta-D-fructofuranose + ATP  (intracellular)
   Genes: scrK [SSUBM407_1690]

19. D-mannose-6-phosphate aldose-ketose-isomerase, EC 5.3.1.8
   beta-D-fructofuranose 6-phosphate(2-) <=> D-mannopyranose 6-phosphate(2-)  (intracellular)
   Genes: manA [SSUBM407_1497] or MetaCyc_GJD0_1575_MONOMER

20. D-mannose 6-phosphate 1,6-phosphomutase, EC 5.4.2.8
   alpha-D-mannose 1-phosphate(2-) <=> D-mannopyranose 6-phosphate(2-)  (intracellular)
   Genes: MetaCyc_GJD0_1090_MONOMER or MetaCyc_GJD0_1260_MONOMER

21. N-Acetyl-D-glucosamine-6-phosphate amidohydrolase, EC 3.5.1.25
   H2O + N-acetyl-D-glucosamine 6-phosphate <=> acetate + 2-ammonio-2-deoxy-D-glucopyranose 6-phosphate(1-)  (intracellular)
   Genes: nagA [SSUBM407_0693] or MetaCyc_GJD0_757_MONOMER

22. D-Glucosamine 1-phosphate 1,6-phosphomutase, EC 5.4.2.10, 5.4.2.2
   alpha-D-glucosamine 1-phosphate(1-) <=> 2-ammonio-2-deoxy-D-glucopyranose 6-phosphate(1-)  (intracellular)
   Genes: glmM [SSUBM407_1367] or MetaCyc_GJD0_1444_MONOMER

23. UTP:alpha-D-galactose-1-phosphate uridylyltransferase, EC 2.7.7.10
   H(+) + diphosphate(3-) + UDP-alpha-D-galactose <=> H(+) + UTP (3-) + alpha-D-galactose 1-phosphate(2-)  (intracellular)
   Genes: galT [SSUBM407_0320]

24. ATP:D-galactose 1-phosphotransferase, EC 2.7.1.6
   H(+) + alpha-D-galactose 1-phosphate(2-) + ADP <=> ATP + D-galactopyranose  (intracellular)
   Genes: SSUBM407_RS01760 [SSUBM407_0319]

25. CTP:N-acetylneuraminate cytidylyltransferase, EC 2.7.7.43
   H(+) + diphosphate(3-) + CMP-N-acetyl-beta-neuraminate <=> N-acetylneuraminate + CTP(3-)  (intracellular)
   Genes: SSUBM407_RS06710 [SSUBM407_1277]

26. phosphoenolpyruvate:N-acetyl-D-mannosamine C-(1-carboxyvinyl)transferase (phosphate-hydrolysing, 2-carboxy-2-oxoethyl-forming), EC 2.5.1.56, 4.1.3.19
   H2O + N-acetyl-alpha-D-mannosamine + phosphoenolpyruvate <=> N-acetylneuraminate + phosphate  (intracellular)
   Genes: neuB [SSUBM407_1280]

27. CTP:N-glycoloylneuraminate cytidylyltransferase, EC 2.7.7.43
   H(+) + diphosphate(3-) + CMP-N-glycoloyl-beta-neuraminate(2-) <=> N-glycoloylneuraminate + CTP(3-)  (intracellular)
   Genes: SSUBM407_RS06710 [SSUBM407_1277]

28. GTP:alpha-D-mannose-1-phosphate guanylyltransferase, EC 2.7.7.13
   H(+) + GTP + alpha-D-mannose 1-phosphate(2-) <=> diphosphate(3-) + GDP-alpha-D-mannose  (intracellular)
   Genes: MetaCyc_GJD0_970_MONOMER

29. UDP-N-acetyl-D-glucosamine 2-epimerase, EC 3.2.1.-, 3.2.1.183, 5.1.3.14
   H2O + UDP-N-acetyl-alpha-D-glucosamine(2-) <=> H(+) + UDP + N-acetyl-alpha-D-mannosamine  (intracellular)
   Genes: neuC [SSUBM407_1279] or MetaCyc_GJD0_1353_MONOMER

30. ATP:N-acyl-D-mannosamine 6-phosphotransferase, EC 2.7.1.59, 2.7.1.60
   H(+) + N-acetyl-D-mannosamine-6-phosphate + ADP <=> ATP + N-acetyl-alpha-D-mannosamine  (intracellular)
   Genes: MetaCyc_GJD0_1862_MONOMER

31. UDP-N-acetyl-D-glucosamine 2-epimerase, EC 5.1.3.14
   UDP-N-acetyl-alpha-D-glucosamine(2-) <=> UDP-N-acetyl-alpha-D-mannosamine  (intracellular)
   Genes: neuC [SSUBM407_1279] or MetaCyc_GJD0_1353_MONOMER

32. Phosphoenolpyruvate:UDP-N-acetyl-D-glucosamine 1-carboxyvinyl-transferase, EC 2.5.1.7
   UDP-N-acetyl-alpha-D-glucosamine(2-) + phosphoenolpyruvate <=> UDP-N-acetyl-3-O-(1-carboxylatovinyl)-alpha-D-glucosamine + phosphate  (intracellular)
   Genes: SSUBM407_RS07845 [SSUBM407_1509] or MetaCyc_GJD0_1587_MONOMER

33. UDP-N-acetylmuramate:NADP+ oxidoreductase, EC 1.1.1.158
   H(+) + NADH(2-) + UDP-N-acetyl-3-O-(1-carboxylatovinyl)-alpha-D-glucosamine <=> UDP-N-acetyl-alpha-D-muramate + NAD(+)  (intracellular)
   Genes: murB [SSUBM407_1084]

34. UDP-N-acetylmuramate:NADP+ oxidoreductase, EC 1.1.1.158
   H(+) + UDP-N-acetyl-3-O-(1-carboxylatovinyl)-alpha-D-glucosamine + NADPH <=> NADP(+) + UDP-N-acetyl-alpha-D-muramate  (intracellular)
   Genes: murB [SSUBM407_1084] or MetaCyc_GJD0_1153_MONOMER

35. N-Acetyl-D-glucosamine 6-phosphate 2-epimerase, EC 5.1.3.9
   N-acetyl-D-glucosamine 6-phosphate <=> N-acetyl-D-mannosamine-6-phosphate  (intracellular)
   Genes: SSUBM407_RS03065 [SSUBM407_0559] or MetaCyc_GJD0_623_MONOMER

36. phosphoenolpyruvate:N-acetyl-D-mannosamine-6-phosphate C-(1-carboxyvinyl)transferase (phosphate-hydrolysing, 2-carboxy-2-oxoethyl-forming), EC 2.5.1.56, 2.5.1.57
   N-acetyl-D-mannosamine-6-phosphate + H2O + phosphoenolpyruvate <=> N-acetylneuraminate-9-phosphate + phosphate  (intracellular)
   Genes: neuB [SSUBM407_1280]

37. N-acetylmuramate 6-phosphate hydro-lyase (N-acetyl-D-glucosamine 6-phosphate forming), EC 4.2.1.126
   (R)-lactate + N-acetyl-D-glucosamine 6-phosphate <=> N-acetyl-beta-muramate 6-phosphate + H2O  (intracellular)
   Genes: murQ [SSUBM407_1796] or MetaCyc_GJD0_1876_MONOMER

38. chitobiose N-acetylglucosaminohydrolase, EC 3.2.1.52
   N,N'-diacetylchitobiose + H2O <=> 2 N-acetyl-D-glucosamine  (intracellular)
   Genes: SSUBM407_RS04190 [SSUBM407_0787] or SSUBM407_RS04195 [SSUBM407_0788] or SSUBM407_RS10830 [SSUBM407_1236] or MetaCyc_GJD0_1861_MONOMER

Genes: SSUBM407_RS01900, SSUBM407_RS03070, SSUBM407_RS09810, MetaCyc_GJD0_1988_MONOMER, SSUBM407_RS06250, MetaCyc_GJD0_1090_MONOMER, SSUBM407_RS02820, SSUBM407_RS05615, galU, MetaCyc_GJD0_1980_MONOMER, SSUBM407_RS02200, SSUBM407_RS02205, SSUBM407_RS02210, SSUBM407_RS02215, SSUBM407_RS08575, SSUBM407_RS08580, SSUBM407_RS08585, scrK, manA, MetaCyc_GJD0_1575_MONOMER, galE, MetaCyc_GJD0_1411_MONOMER, galT, MetaCyc_GJD0_364_MONOMER, SSUBM407_RS01760, glmS, SSUBM407_RS06495, MetaCyc_GJD0_1389_MONOMER, SSUBM407_RS04800, MetaCyc_GJD0_970_MONOMER, glmU, MetaCyc_GJD0_1552_MONOMER, neuC, MetaCyc_GJD0_1353_MONOMER, SSUBM407_RS06710, MetaCyc_GJD0_235_MONOMER, MetaCyc_GJD0_1307_MONOMER, nagA, MetaCyc_GJD0_757_MONOMER, glmM, MetaCyc_GJD0_1444_MONOMER, SSUBM407_RS07845, MetaCyc_GJD0_1587_MONOMER, murB, MetaCyc_GJD0_1153_MONOMER, neuB, SSUBM407_RS03065, MetaCyc_GJD0_623_MONOMER, murQ, MetaCyc_GJD0_1876_MONOMER, SSUBM407_RS04190, SSUBM407_RS04195, SSUBM407_RS10830, MetaCyc_GJD0_1861_MONOMER, MetaCyc_GJD0_1862_MONOMER, MetaCyc_GJD0_1260_MONOMER

Subsystem: Amino sugar and nucleotide sugar metabolism